# Cardiolipin Biosynthesis CL(i-12:0/i-16:0/i-12:0/a-15:0) (SMP0052464, PW053372)

Organism: Homo sapiens
Category: Disease

## Summary
Cardiolipin (CL) is an important component of the inner mitochondrial membrane where it constitutes about 20% of the total lipid composition. It is essential for the optimal function of numerous enzymes that are involved in mitochondrial energy metabolism. (Wikipedia) Cardiolipin biosynthesis occurs mainly in the mitochondria, but there also exists an alternative synthesis route for CDP-diacylglycerol that takes place in the endoplasmic reticulum. This second route may supplement this pathway. All membrane-localized enzymes are coloured dark green in the image. First, dihydroxyacetone phosphate (or glycerone phosphate) from glycolysis is used by the cytosolic enzyme glycerol-3-phosphate dehydrogenase [NAD(+)] to synthesize sn-glycerol 3-phosphate. Second, the mitochondrial outer membrane enzyme glycerol-3-phosphate acyltransferase esterifies an acyl-group to the sn-1 position of sn-glycerol 3-phosphate to form 1-acyl-sn-glycerol 3-phosphate (lysophosphatidic acid or LPA). Third, the enzyme 1-acyl-sn-glycerol-3-phosphate acyltransferase converts LPA into phosphatidic acid (PA or 1,2-diacyl-sn-glycerol 3-phosphate) by esterifying an acyl-group to the sn-2 position of the glycerol backbone. PA is then transferred to the inner mitochondrial membrane to continue cardiolipin synthesis. Fourth, magnesium-dependent phosphatidate cytidylyltransferase catalyzes the conversion of PA into CDP-diacylglycerol. Fifth, CDP-diacylglycerol--glycerol-3-phosphate 3-phosphatidyltransferase synthesizes phosphatidylglycerophosphate (PGP). Sixth, phosphatidylglycerophosphatase and protein-tyrosine phosphatase dephosphorylates PGP to form phosphatidylglycerol (PG). Last, cardiolipin synthase catalyzes the synthesis of cardiolipin by transferring a phosphatidyl group from a second CDP-diacylglycerol to PG. It requires a divalent metal cation cofactor. Newly synthesized cardiolipins undergo remodeling, a process carried out by the enzyme tafazzin. A mutated tafazzin gene disrupts this post-synthetic remodeling and causes Barth syndrome (BTHS), an X-linked human disease (PMID: 16973164). BTHS patients seem to lack acyl specificity and consequently, many potential cardiolipin species can exist (PMID: 16226238).

## Reactions and transport
1. NADH + Dihydroxyacetone phosphate + Hydrogen Ion => NAD + Glycerol 3-phosphate; catalyst: Glycerol-3-phosphate dehydrogenase [NAD(+)], cytoplasmic (GPD1)
2. Isododecanoyl-CoA + Glycerol 3-phosphate => Coenzyme A + LPA(i-12:0/0:0); catalyst: Glycerol-3-phosphate acyltransferase 1, mitochondrial (GPAM)
3. LPA(i-12:0/0:0) + Isohexadecanoyl-CoA => Coenzyme A + PA(i-12:0/i-16:0); catalyst: 1-acyl-sn-glycerol-3-phosphate acyltransferase epsilon (AGPAT5)
4. Cytidine triphosphate + PA(i-12:0/i-16:0) => CDP-DG(i-12:0/i-16:0) + Pyrophosphate; catalyst: Phosphatidate cytidylyltransferase 2 (CDS2); EC 2.7.7.41
5. CDP-DG(i-12:0/i-16:0) + Glycerol 3-phosphate => Cytidine monophosphate + PGP(i-12:0/i-16:0); catalyst: CDP-diacylglycerol--glycerol-3-phosphate 3-phosphatidyltransferase, mitochondrial (PGS1); EC 2.7.8.5
6. Water + PGP(i-12:0/i-16:0) => PG(i-12:0/i-16:0) + Phosphate; catalyst: Phosphatidylglycerophosphatase and protein-tyrosine phosphatase 1 (PTPMT1)
7. CDP-DG(i-12:0/a-15:0) + PG(i-12:0/i-16:0) => Cytidine monophosphate + CL(i-12:0/i-16:0/i-12:0/a-15:0); catalyst: Cardiolipin synthase (CRLS1)

## Linked pathways
Glycolysis via Dihydroxyacetone phosphate

## Proteins
Phosphatidate cytidylyltransferase 2 (CDS2, O95674); Cardiolipin synthase (CRLS1, Q9UJA2); CDP-diacylglycerol--glycerol-3-phosphate 3-phosphatidyltransferase, mitochondrial (PGS1, Q32NB8); Glycerol-3-phosphate acyltransferase 1, mitochondrial (GPAM, Q9HCL2); Glycerol-3-phosphate dehydrogenase [NAD(+)], cytoplasmic (GPD1, P21695); Phosphatidylglycerophosphatase and protein-tyrosine phosphatase 1 (PTPMT1, Q8WUK0); 1-acyl-sn-glycerol-3-phosphate acyltransferase epsilon (AGPAT5, Q9NUQ2)

## Metabolites
CDP-DG(i-12:0/a-15:0); CDP-DG(i-12:0/i-16:0); CL(i-12:0/i-16:0/i-12:0/a-15:0); Coenzyme A; Cytidine monophosphate; Cytidine triphosphate; Dihydroxyacetone phosphate; Glycerol 3-phosphate; Hydrogen Ion; Isododecanoyl-CoA; Isohexadecanoyl-CoA; LPA(i-12:0/0:0); NAD; NADH; PA(i-12:0/i-16:0); PG(i-12:0/i-16:0); PGP(i-12:0/i-16:0); Phosphate; Pyrophosphate; Water

## References
PMID 16678169, PMID 21173190, PMID 22409430, PMID 18238778, PMID 16460752, PMID 24549054, PMID 7772607, PMID 14702039, PMID 17974005